SGB_006 (petemeng/metagenomics-best-practices): salinosporamide A biosynthesis
Organism: an organism or community that the file does not name
12 reactions and 8 genes.

reaction | equation | compartment | EC | gene rule | PMID
Adenosine:phosphate alpha-D-ribosyltransferase | Phosphate + Adenosine <-> Adenine + Ribose 1-phosphate | cytosol | 2.4.2.1 | SGB_006__k141_15312_1 or SGB_006__k141_18186_2 or SGB_006__k141_27611_4 or SGB_006__k141_57119_2 | -
Deoxyadenosine:orthophosphate ribosyltransferase | Phosphate + Deoxyadenosine <-> Adenine + deoxyribose-1-phosphate | cytosol | 2.4.2.1 | SGB_006__k141_15312_1 or SGB_006__k141_18186_2 or SGB_006__k141_27611_4 or SGB_006__k141_57119_2 | -
Deoxyguanosine:orthophosphate ribosyltransferase | Phosphate + Deoxyguanosine <-> Guanine + deoxyribose-1-phosphate | cytosol | 2.4.2.2, 2.4.2.4 | SGB_006__k141_15312_1 or SGB_006__k141_18186_2 or SGB_006__k141_27611_4 or SGB_006__k141_27611_6 or SGB_006__k141_57119_2 | -
guanosine:phosphate alpha-D-ribosyltransferase | Phosphate + Guanosine <-> Ribose 1-phosphate + Guanine | cytosol | 2.4.2.1 | SGB_006__k141_15312_1 or SGB_006__k141_18186_2 or SGB_006__k141_27611_4 or SGB_006__k141_57119_2 | -
inosine:phosphate alpha-D-ribosyltransferase | Phosphate + Inosine <-> Ribose 1-phosphate + HYXN | cytosol | 2.4.2.1 | SGB_006__k141_15312_1 or SGB_006__k141_18186_2 or SGB_006__k141_27611_4 or SGB_006__k141_57119_2 | -
Deoxyinosine:orthophosphate ribosyltransferase | Phosphate + Deoxyinosine <-> HYXN + deoxyribose-1-phosphate | cytosol | 2.4.2.2, 2.4.2.4 | SGB_006__k141_15312_1 or SGB_006__k141_18186_2 or SGB_006__k141_27611_4 or SGB_006__k141_27611_6 or SGB_006__k141_57119_2 | -
deoxyuridine:orthophosphate 2-deoxy-D-ribosyltransferase | Phosphate + Deoxyuridine <-> Uracil + deoxyribose-1-phosphate | cytosol | 2.4.2.2, 2.4.2.4 | SGB_006__k141_15312_1 or SGB_006__k141_18186_2 or SGB_006__k141_27611_4 or SGB_006__k141_27611_6 or SGB_006__k141_57119_2 | -
purine-nucleoside:phosphate ribosyltransferase | Phosphate + Nebularine <-> Ribose 1-phosphate + Purine | cytosol | 2.4.2.1 | SGB_006__k141_15312_1 or SGB_006__k141_18186_2 or SGB_006__k141_27611_4 or SGB_006__k141_57119_2 | -
Chorismate pyruvatemutase | Chorismate -> Prephenate | cytosol | 5.4.99.5 | SGB_006__k141_15128_3 or SGB_006__k141_211_6 or SGB_006__k141_47997_12 | -
N-Ribosylnicotinamide:orthophosphate ribosyltransferase | Phosphate + N-Ribosylnicotinamide -> H+ + Ribose 1-phosphate + Nicotinamide | cytosol | 2.4.2.1 | SGB_006__k141_15312_1 or SGB_006__k141_18186_2 or SGB_006__k141_27611_4 or SGB_006__k141_57119_2 | -
Nicotinate D-ribonucleoside:orthophosphate ribosyltransferase | Phosphate + Nicotinate D-ribonucleoside -> H+ + Ribose 1-phosphate + Niacin | cytosol | 2.4.2.1 | SGB_006__k141_15312_1 or SGB_006__k141_18186_2 or SGB_006__k141_27611_4 or SGB_006__k141_57119_2 | -
Xanthosine:orthophosphate ribosyltransferase | Phosphate + Xanthosine -> Ribose 1-phosphate + XAN | cytosol | 2.4.2.1 | SGB_006__k141_15312_1 or SGB_006__k141_18186_2 or SGB_006__k141_27611_4 or SGB_006__k141_57119_2 | -

Genes: SGB_006__k141_15312_1, SGB_006__k141_18186_2, SGB_006__k141_27611_4, SGB_006__k141_57119_2, SGB_006__k141_15128_3, SGB_006__k141_211_6, SGB_006__k141_47997_12, SGB_006__k141_27611_6